One subsystem of CLasF17_M15 (abzuniga22/gem3), a genome-scale metabolic model of an organism or community that the file does not name: 41 reactions and 23 genes.
The model file names no subsystems; reactions are grouped by the subsystem or pathway that their identifiers have in BiGG, VMH, KEGG or MetaCyc, so a group may be only a fragment of its pathway.

1. Adenylate kinase, EC 2.7.4.3
   ATP + AMP <-> 2 ADP  (_c)
   Genes: VBICanLib130745_0132

2. Cytidylate kinase (CMP), EC 2.7.4.14, 2.7.4.25
   ATP + CMP <-> ADP + CDP  (_c)
   Genes: VBICanLib130745_0374

3. Nucleoside-diphosphate kinase (ATP:CDP), EC 2.7.4.6
   ATP + CDP <-> ADP + CTP  (_c)
   Genes: VBICanLib130745_0299

4. Ribonucleoside-diphosphate reductase (CDP), EC 1.17.4.1
   Reduced thioredoxin + CDP -> H2O + Oxidized thioredoxin + DCDP  (_c)
   Genes: (VBICanLib130745_0749 and VBICanLib130745_0016) or VBICanLib130745_0074 or VBICanLib130745_0075 or VBICanLib130745_0775 or VBICanLib130745_0906 or VBICanLib130745_0956

5. Cytidylate kinase (dCMP), EC 2.7.4.13, 2.7.4.14, 2.7.4.25
   ATP + DCMP <-> ADP + DCDP  (_c)
   Genes: VBICanLib130745_0374

6. Nucleoside-diphosphate kinase (ATP:dCDP), EC 2.7.4.6
   ATP + DCDP <-> ADP + DCTP  (_c)
   Genes: VBICanLib130745_0299

7. Ribonucleoside-diphosphate reductase (CDP) (glutaredoxin)
   CDP + Glutaredoxin (reduced) -> H2O + DCDP + Glutaredoxin (oxidized)  (_c)
   Genes: (VBICanLib130745_0749 and VBICanLib130745_0016) or VBICanLib130745_0074 or VBICanLib130745_0075 or VBICanLib130745_0775 or VBICanLib130745_0906 or VBICanLib130745_0956

8. Deoxyadenylate kinase, EC 2.7.4.11, 2.7.4.13, 2.7.4.3
   ATP + DAMP <-> ADP + DADP  (_c)
   Genes: VBICanLib130745_0132

9. Nucleoside-diphosphate kinase (ATP:dADP), EC 2.7.4.6
   ATP + DADP <-> ADP + DATP  (_c)
   Genes: VBICanLib130745_0299

10. Deoxyguanylate kinase (dGMP:ATP), EC 2.7.4.12, 2.7.4.13, 2.7.4.8
   ATP + DGMP <-> ADP + DGDP  (_c)
   Genes: VBICanLib130745_0266

11. Nucleoside-diphosphate kinase (ATP:dGDP), EC 2.7.4.6
   ATP + DGDP <-> ADP + DGTP  (_c)
   Genes: VBICanLib130745_0299

12. Guanylate kinase (GMP:ATP), EC 2.7.4.8
   ATP + GMP <-> ADP + GDP  (_c)
   Genes: VBICanLib130745_0253

13. Nucleoside-diphosphate kinase (ATP:GDP), EC 2.7.4.6
   ATP + GDP <-> ADP + GTP  (_c)
   Genes: VBICanLib130745_0299

14. Nucleoside-diphosphate kinase (ATP:UDP), EC 2.7.4.6
   ATP + UDP <-> ADP + UTP  (_c)
   Genes: VBICanLib130745_0299

15. Nicotinate-nucleotide adenylyltransferase, EC 2.7.7.1, 2.7.7.18
   H+ + ATP + Nicotinate D-ribonucleotide <-> Diphosphate + Deamino-NAD+  (_c)
   Genes: VBICanLib130745_0598

16. 5'-nucleotidase (XMP), EC 3.1.3.5
   H2O + Xanthosine 5'-phosphate -> Phosphate + Xanthosine  (_c)
   Genes: VBICanLib130745_0563

17. 5'-nucleotidase (IMP), EC 3.1.3.5, 3.1.3.99
   H2O + IMP -> Phosphate + Inosine  (_c)
   Genes: VBICanLib130745_0563

18. 5'-nucleotidase (UMP), EC 3.1.3.5
   H2O + UMP -> Phosphate + Uridine  (_c)
   Genes: VBICanLib130745_0563

19. Pyrimidine-nucleoside phosphorylase (uracil), EC 2.4.2.2, 2.4.2.3
   Phosphate + Uridine <-> Uracil + Alpha-D-Ribose 1-phosphate  (_c)

20. 5'-nucleotidase (dCMP), EC 3.1.3.5, 3.1.3.89
   H2O + DCMP -> Phosphate + Deoxycytidine  (_c)
   Genes: VBICanLib130745_0563

21. Deoxycytidine deaminase, EC 3.5.4.5
   H+ + H2O + Deoxycytidine -> Ammonium + Deoxyuridine  (_c)
   Genes: VBICanLib130745_0398

22. 5'-nucleotidase (CMP), EC 3.1.3.5, 3.1.3.91
   H2O + CMP -> Phosphate + Cytidine  (_c)
   Genes: VBICanLib130745_0563

23. 5'-nucleotidase (dAMP), EC 3.1.3.5, 3.1.3.89
   H2O + DAMP -> Phosphate + Deoxyadenosine  (_c)
   Genes: VBICanLib130745_0563

24. 5'-nucleotidase (AMP), EC 3.1.3.5
   H2O + AMP -> Phosphate + Adenosine  (_c)
   Genes: VBICanLib130745_0563

25. 5'-nucleotidase (dGMP), EC 3.1.3.5, 3.1.3.89
   H2O + DGMP -> Phosphate + Deoxyguanosine  (_c)
   Genes: VBICanLib130745_0563

26. 5'-nucleotidase (GMP), EC 3.1.3.5
   H2O + GMP -> Phosphate + Guanosine  (_c)
   Genes: VBICanLib130745_0563

27. Ribonucleoside-diphosphate reductase (ADP), EC 1.17.4.1
   ADP + Reduced thioredoxin -> H2O + Oxidized thioredoxin + DADP  (_c)
   Genes: (VBICanLib130745_0749 and VBICanLib130745_0016) or VBICanLib130745_0074 or VBICanLib130745_0075 or VBICanLib130745_0775 or VBICanLib130745_0906 or VBICanLib130745_0956

28. Ribonucleoside-diphosphate reductase (GDP), EC 1.17.4.1
   GDP + Reduced thioredoxin -> H2O + Oxidized thioredoxin + DGDP  (_c)
   Genes: (VBICanLib130745_0749 and VBICanLib130745_0016) or VBICanLib130745_0074 or VBICanLib130745_0075 or VBICanLib130745_0775 or VBICanLib130745_0906 or VBICanLib130745_0956

29. Ribonucleoside-diphosphate reductase (UDP), EC 1.17.4.1
   Reduced thioredoxin + UDP -> H2O + Oxidized thioredoxin + DUDP  (_c)
   Genes: (VBICanLib130745_0749 and VBICanLib130745_0016) or VBICanLib130745_0074 or VBICanLib130745_0075 or VBICanLib130745_0775 or VBICanLib130745_0906 or VBICanLib130745_0956

30. Nucleoside-diphosphate kinase (ATP:dUDP), EC 2.7.4.6
   ATP + DUDP <-> ADP + DUTP  (_c)
   Genes: VBICanLib130745_0299

31. DUTP diphosphatase, EC 3.6.1.-, 3.6.1.23, 3.6.1.9
   H2O + DUTP -> H+ + Diphosphate + DUMP  (_c)
   Genes: VBICanLib130745_0975

32. Thymidylate synthase, EC 2.1.1.45
   DUMP + 5,10-Methylenetetrahydrofolate -> 7,8-Dihydrofolate + DTMP  (_c)
   Genes: VBICanLib130745_0253

33. DTMP kinase, EC 2.7.4.12, 2.7.4.13, 2.7.4.9
   ATP + DTMP <-> ADP + DTDP  (_c)
   Genes: VBICanLib130745_0110

34. Nucleoside-diphosphate kinase (ATP:dTDP), EC 2.7.4.6
   ATP + DTDP <-> ADP + DTTP  (_c)
   Genes: VBICanLib130745_0299

35. 5'-nucleotidase (dTMP), EC 3.1.3.35, 3.1.3.5, 3.1.3.89
   H2O + DTMP -> Phosphate + Thymidine  (_c)
   Genes: VBICanLib130745_0563

36. Uridylate kinase (dUMP), EC 2.7.4.13, 2.7.4.4, 2.7.4.9
   ATP + DUMP <-> ADP + DUDP  (_c)
   Genes: VBICanLib130745_0464

37. UMP kinase, EC 2.7.4.14, 2.7.4.22, 2.7.4.4
   ATP + UMP <-> ADP + UDP  (_c)
   Genes: VBICanLib130745_0178 and VBICanLib130745_0178

38. Ap4A synthetase, EC 2.7.7
   H+ + 2 ATP -> Diphosphate + P1,P4-Bis(5'-adenosyl) tetraphosphate  (_c)
   Genes: VBICanLib130745_1069

39. Ribonucleoside-diphosphate reductase (ADP) (glutaredoxin)
   ADP + Glutaredoxin (reduced) -> H2O + DADP + Glutaredoxin (oxidized)  (_c)
   Genes: VBICanLib130745_0319

40. Ribonucleoside-diphosphate reductase (GDP) (glutaredoxin)
   GDP + Glutaredoxin (reduced) -> H2O + DGDP + Glutaredoxin (oxidized)  (_c)
   Genes: VBICanLib130745_0900

41. Ribonucleoside-diphosphate reductase (UDP) (glutaredoxin)
   UDP + Glutaredoxin (reduced) -> H2O + DUDP + Glutaredoxin (oxidized)  (_c)
   Genes: VBICanLib130745_0477

Subsystem: Nucleotide Salvage Pathway